A KEGG organism pathway
Organism: Staphylococcus parequorum (Prokaryotes > Bacteria > Bacilli > Staphylococcus)
Projected from a reference pathway through KEGG orthologs, so not all of it need apply to this organism.
Only part of this genome's gene assignments is listed here.

[Reaction sequence 1 (genes listed for only part of it)]
Step 1: Oxaloacetate + Acetyl-CoA => Citrate. Reaction R00351.
Step 2: Citrate => Isocitrate. Reaction R01325 then R01900 or R01324.
Step 3: Isocitrate => 2-Oxoglutarate. Isocitrate + NADP+ <=> Oxalosuccinate + NADPH + H+ (R01899, EC 1.1.1.42). Catalysed by isocitrate dehydrogenase: icd (AAA453_07685). Then: Oxalosuccinate <=> 2-Oxoglutarate + CO2 (R00268, EC 1.1.1.42). Catalysed by isocitrate dehydrogenase: icd. Alternatively: Isocitrate + NADP+ <=> 2-Oxoglutarate + CO2 + NADPH + H+ (R00267, EC 1.1.1.42). Catalysed by isocitrate dehydrogenase: icd.

[Further reactions]
* (R)-2-Methylmalate => 2-Methylmaleate. (R)-2-Methylmalate <=> 2-Methylmaleate + H2O (R03896, EC 4.2.1.35). Catalysed by 3-isopropylmalate/(R)-2-methylmalate dehydratase small subunit: leuD (AAA453_06240).
* 2-Methylmaleate => D-erythro-3-Methylmalate. 2-Methylmaleate + H2O <=> D-erythro-3-Methylmalate (R03898, EC 4.2.1.35). Catalysed by 3-isopropylmalate/(R)-2-methylmalate dehydratase small subunit: leuD.
* alpha-Isopropylmalate => 2-Isopropylmaleate. alpha-Isopropylmalate <=> 2-Isopropylmaleate + H2O (R03968, EC 4.2.1.33). Catalysed by 3-isopropylmalate/(R)-2-methylmalate dehydratase small subunit: leuD.
* 2-Isopropylmaleate => (2R,3S)-3-Isopropylmalate. (2R,3S)-3-Isopropylmalate <=> 2-Isopropylmaleate + H2O (R04001, EC 4.2.1.33). Catalysed by 3-isopropylmalate/(R)-2-methylmalate dehydratase small subunit: leuD.
* 2-Oxoglutarate => Succinyl-CoA. 2-Oxoglutarate + CoA + NAD+ <=> Succinyl-CoA + CO2 + NADH + H+ (R08549, EC 1.2.1.105). Catalysed by dihydrolipoyl dehydrogenase: lpdA (AAA453_11360).
* 2-Oxoadipate => Glutaryl-CoA. 2-Oxoadipate + CoA + NAD+ <=> Glutaryl-CoA + CO2 + NADH + H+ (R01933, EC 1.2.1.-). Catalysed by dihydrolipoyl dehydrogenase: lpdA.
* Pyruvate => Acetyl-CoA. Pyruvate + CoA + NAD+ <=> Acetyl-CoA + CO2 + NADH + H+ (R00209, EC 1.2.1.104). Catalysed by dihydrolipoyl dehydrogenase: lpdA.
* 3-Methyl-2-oxobutanoic acid => 2-Methylpropanoyl-CoA. 3-Methyl-2-oxobutanoic acid + CoA + NAD+ <=> 2-Methylpropanoyl-CoA + CO2 + NADH + H+ (R01210, EC 1.2.1.25). Catalysed by dihydrolipoyl dehydrogenase: lpdA.
* (S)-3-Methyl-2-oxopentanoic acid => (S)-2-Methylbutanoyl-CoA. (S)-3-Methyl-2-oxopentanoic acid + CoA + NAD+ <=> (S)-2-Methylbutanoyl-CoA + CO2 + NADH + H+ (R03171, EC 1.2.1.25). Catalysed by dihydrolipoyl dehydrogenase: lpdA.
* alpha-Isopropylmalate => (2R,3S)-3-Isopropylmalate. (2R,3S)-3-Isopropylmalate <=> alpha-Isopropylmalate (R10170, EC 4.2.1.33). Catalysed by 3-isopropylmalate/(R)-2-methylmalate dehydratase small subunit: leuD.
* 4-Methyl-2-oxopentanoate => 3-Methylbutanoyl-CoA. 4-Methyl-2-oxopentanoate + CoA + NAD+ <=> 3-Methylbutanoyl-CoA + CO2 + NADH + H+ (R01651, EC 1.2.1.25). Catalysed by dihydrolipoyl dehydrogenase: lpdA.

This pathway is 2-Oxocarboxylic acid metabolism - Staphylococcus parequorum.
KEGG pathway spak01210
Class: Pathway map

[Modules complete in this genome]
* Citrate cycle, first carbon oxidation, oxaloacetate => 2-oxoglutarate (M00010)
